# DNA replication - Mannheimia varigena USDA-ARS-USMARC-1296
KEGG pathway mvi03030
Organism: Mannheimia varigena USDA-ARS-USMARC-1296 (Prokaryotes > Bacteria > other Gammaproteobacteria > Mannheimia)
Derived from the reference map by orthology, which does not show that the pathway is active here.
Class: Genetic Information Processing > Replication and repair

Genes
X808_5200: DNA polymerase III, epsilon subunit [K02342; EC 2.7.7.7]
X808_15240: DNA polymerase III subunit alpha [K02337; EC 2.7.7.7]
X808_7160: DNA polymerase III subunit gamma/tau [K02343; EC 2.7.7.7]
X808_19270: DNA polymerase III subunit delta [K02341; EC 2.7.7.7]
X808_8080: DNA polymerase III subunit delta [K02340; EC 2.7.7.7]
X808_17790: DNA polymerase III psi subunit protein [K02344; EC 2.7.7.7]
X808_17620: DNA polymerase III subunit chi [K02339; EC 2.7.7.7]
X808_16750: DNA polymerase III subunit beta [K02338; EC 2.7.7.7]
X808_11550: Replicative DNA helicase [K02314; EC 5.6.2.3]
X808_8880: DNA replication protein P [K02314; EC 5.6.2.3]
X808_3100: DNA primase [K02316; EC 2.7.7.101]
X808_8450: Single-stranded DNA-binding protein [K03111]
X808_13140: Ribonuclease HI [K03469; EC 3.1.26.4]
X808_16980: Ribonuclease HII [K03470; EC 3.1.26.4]
X808_12150: DNA polymerase I (POL I) [K02335; EC 2.7.7.7]
X808_5580: DNA ligase [K01972; EC 6.5.1.2]
